(S)-lactate fermentation to propanoate, acetate and hydrogen in an organism or community that the file does not name
Subsystem of GCA_002959915.1 (dienerlab/2026_strain_course), a genome-scale metabolic model of an organism or community that the file does not name. It holds 19 reactions and 16 genes.

1. ATP:acetate phosphotransferase (rxn00225_c0), EC 2.7.2.1
   ATP + Acetate ⇌ ADP + Acetylphosphate  (cytosol)
   Genes: PPDE01000008_1_647
   KEGG R00315; MetaNetX MNXR95269

2. acetyl-CoA:phosphate acetyltransferase (rxn00173_c0), EC 2.3.1.8
   Phosphate + Acetyl-CoA ⇌ CoA + Acetylphosphate  (cytosol)
   Genes: PPDE01000009_1_52
   KEGG R00230; MetaNetX MNXR103319

3. (S)-Lactate:NAD+ oxidoreductase (rxn00499_c0), EC 1.1.1.27
   NAD + L-Lactate ⇌ H+ + Pyruvate + NADH  (cytosol)
   Genes: PPDE01000003_1_35 or PPDE01000003_1_36 or PPDE01000011_1_102
   KEGG R00703; MetaNetX MNXR101040

4. Acetyl-CoA:formate C-acetyltransferase (rxn00157_c0), EC 2.3.1.54
   Pyruvate + CoA → Acetyl-CoA + Formate  (cytosol)
   Genes: PPDE01000005_1_93
   KEGG R00212; MetaNetX MNXR102514

5. Pyruvate:carbon-dioxide ligase (ADP-forming) (rxn00250_c0), EC 6.4.1.1
   Pyruvate + ATP + H2CO3 → Phosphate + H+ + ADP + Oxaloacetate  (cytosol)
   Genes: PPDE01000008_1_142
   KEGG R00344; MetaNetX MNXR102391

6. (R)-Methylmalonyl-CoA CoA-carbonylmutase (rxn00602_c0), EC 5.4.99.2
   L-methylmalonyl-CoA ⇌ Succinyl-CoA  (cytosol)
   Genes: PPDE01000009_1_97 and PPDE01000009_1_98
   KEGG R00833; MetaNetX MNXR101661

7. Propanoyl-CoA: succinate CoA-transferase (rxn09174_c0), EC 2.8.3.27
   Succinate + Propionyl-CoA ⇌ Succinyl-CoA + Propionate  (cytosol)
   Genes: PPDE01000008_1_666
   MetaNetX MNXR123152

8. ATP:propanoate phosphotransferase (rxn00985_c0), EC 2.7.2.15, 2.7.2.1
   ATP + Propionate ⇌ ADP + Propionyl phosphate  (cytosol)
   Genes: PPDE01000008_1_647
   KEGG R01353; MetaNetX MNXR106946

9. (S)-malate hydro-lyase (fumarate-forming) (rxn00799_c0), EC 4.2.1.2
   L-Malate ⇌ H2O + Fumarate  (cytosol)
   Genes: PPDE01000003_1_190 or PPDE01000003_1_30
   KEGG R01082; MetaNetX MNXR99705

10. fumarate reductase (rxn08527_c0), EC 1.3.5.1
   Fumarate + Menaquinol 8 → Succinate + Menaquinone 8  (cytosol)
   Genes: PPDE01000009_1_44

11. fumarate reductase complex (i.e. FRD, involved in anaerobic respiration, repressed in aerobic respiration) (rxn09272_c0), EC 1.3.5.1
   Succinate + Ubiquinone-8 → Fumarate + Ubiquinol-8  (cytosol)
   Genes: PPDE01000009_1_44

12. fumarate reductase (rxn08528_c0), EC 1.3.5.1
   Fumarate + 2-Demethylmenaquinol 8 → Succinate + 2-Demethylmenaquinone 8  (cytosol)
   Genes: PPDE01000009_1_44

13. Succinic dehydrogenase (rxn09417_c0), EC 1.3.5.1
   Succinate + Ubiquinone-6 → Fumarate + Ubiquinol-6  (cytosol)
   Genes: PPDE01000009_1_44

14. fumarate reductase (rxn10619_c0), EC 1.3.5.1
   Fumarate + Menaquinol6 → Succinate + Menaquinone6  (cytosol)
   Genes: PPDE01000009_1_44

15. succinate dehydrogenase (menaquinol 7:0 proton) (rxn13706_c0), EC 1.3.5.1
   Fumarate [cytosol] + mql7 [extracellular space] ⇌ Succinate [cytosol] + Menaquinone 7 [extracellular space]
   Genes: PPDE01000009_1_44

16. succinate dehydrogenase (methylmenaquinol 7: 0proton) (rxn13707_c0), EC 1.3.5.1
   Fumarate [cytosol] + methymenaquinol 7 [extracellular space] → Succinate [cytosol] + methylmenaquinone 7 [extracellular space]
   Genes: PPDE01000009_1_44

17. 3-Mercaptolactate:NAD+ oxidoreductase (rxn02228_c0), EC 1.1.1.27
   NAD + 3-Mercaptolactate ⇌ H+ + NADH + Mercaptopyruvate  (cytosol)
   Genes: PPDE01000003_1_35 or PPDE01000003_1_36 or PPDE01000011_1_102
   KEGG R03104; MetaNetX MNXR107949

18. propanoyl-CoA:formate C-propanoyltransferase (rxn04794_c0), EC 2.3.1.54
   CoA + 2-Oxobutyrate → Formate + Propionyl-CoA  (cytosol)
   Genes: PPDE01000005_1_93
   KEGG R06987; MetaNetX MNXR102135

19. methylmalonyl-CoA carboxy-lyase (rxn15539_c0), EC 4.1.1.9
   H+ + L-methylmalonyl-CoA → CO2 + Propionyl-CoA  (cytosol)
   Genes: (PPDE01000008_1_657 and PPDE01000008_1_661) or PPDE01000008_1_99